One subsystem of AGORA2 Acinetobacter junii SH205, a genome-scale metabolic model of Acinetobacter junii SH205, version 2.01: 19 reactions and 25 genes.

1. Methyltransferase, EC 2.1.1.-
   5 Methyltetrahydropteroyltri L glutamate + S-Adenosyl-L-homocysteine + H+ <-> S-Adenosyl-L-methionine + Tetrahydropteroyltri L glutamate  (cytosol)
   Genes: 575587.3.peg.890

2. Adenosylhomocysteinase, EC 3.3.1.1
   S-Adenosyl-L-homocysteine + H2O <-> Adenosine + L-homocysteine  (cytosol)
   Genes: 575587.3.peg.395

3. O-Acetyl-L-homoserine acetate-lyase, EC 2.5.1.49
   O-Acetyl-L-homoserine + Reduced thioredoxin + thiosulfate(2-) <-> Acetate + H+ + L-homocysteine + Sulfite + Oxidized thioredoxin  (cytosol)
   Genes: 575587.3.peg.2189 or 575587.3.peg.862

4. cysteine synthase (Thiosulfate), EC 2.5.1.47
   O-Acetyl-L-serine + Reduced thioredoxin + thiosulfate(2-) <-> Acetate + L-cysteine + H+ + Sulfite + Oxidized thioredoxin  (cytosol)
   Genes: 575587.3.peg.2253 or 575587.3.peg.2655

5. Cysteine Desulfhydrase, EC 4.4.1.1
   L-cysteine + H2O -> Hydrogen sulfide + Ammonium + Pyruvate  (cytosol)
   Genes: 575587.3.peg.2052

6. O-acetylhomoserine (thiol)-lyase, EC 2.5.1.49
   O-Acetyl-L-homoserine + Hydrogen sulfide -> Acetate + H+ + L-homocysteine  (cytosol)
   Genes: 575587.3.2189.peg or 575587.3.862.peg

7. Cystathionine Beta-Synthase, EC 4.2.1.22
   L-homocysteine + L-serine -> L-cystathionine + H2O  (cytosol)
   Genes: 575587.3.2253_5.peg or 575587.3.2655_7.peg

8. cystathionine b-lyase, EC 4.4.1.8
   L-cystathionine + H2O -> L-homocysteine + Ammonium + Pyruvate  (cytosol)
   Genes: 575587.3.2052_18.peg

9. Methionine Synthase, EC 2.1.1.13
   5-Methyltetrahydrofolate + L-homocysteine -> H+ + L-methionine + 5,6,7,8-Tetrahydrofolate  (cytosol)
   Genes: 575587.3.1486.peg

10. Methionine Adenosyltransferase, EC 2.5.1.6
   ATP + H2O + L-methionine -> S-Adenosyl-L-methionine + phosphate + Diphosphate  (cytosol)
   Genes: 575587.3.peg.1036

11. L-methionine-S-oxide reductase, reversible, EC 1.8.4.13, 1.8.4.14
   L-Methionine Sulfoxide + Reduced thioredoxin <-> H2O + L-methionine + Oxidized thioredoxin  (cytosol)
   Genes: 575587.3.peg.2515 or (575587.3.peg.2634 and 575587.3.peg.2637)

12. 5 methyltetrahydropteroyltriglutamate homocysteine S methyltransferase, EC 2.1.1.14
   5 Methyltetrahydropteroyltri L glutamate + L-homocysteine -> L-methionine + Tetrahydropteroyltri L glutamate  (cytosol)
   Genes: 575587.3.890_18.peg

13. cysteine synthase, EC 2.5.1.47
   O-Acetyl-L-serine + Hydrogen sulfide -> Acetate + L-cysteine + H+  (cytosol)
   Genes: 575587.3.2253_5.peg or 575587.3.2655_7.peg

14. O-succinylhomoserine lyase (H2S), irreversible, EC 4.2.99.9
   Hydrogen sulfide + O-Succinyl-L-homoserine -> H+ + L-homocysteine + Succinate  (cytosol)
   Genes: 575587.3.peg.2189 or 575587.3.peg.862

15. S-adenosylhomocysteine nucleosidase reversible, EC 3.2.2.9
   S-Adenosyl-L-homocysteine + H2O <-> Adenine + S-Ribosyl-L-homocysteine  (cytosol)
   Genes: 575587.3.peg.1680 or 575587.3.peg.2833

16. homoserine O-trans-acetylase, EC 2.3.1.31
   Acetyl-CoA + L-homoserine <-> O-Acetyl-L-homoserine + CoA  (cytosol)
   Genes: 575587.3.1988.peg

17. RE3009C
   Phosphoadenosine phosphosulfate + Reduced thioredoxin -> 2 H+ + adenosine 3,5-bismonophosphate(4-) + Sulfite + Oxidized thioredoxin  (cytosol)
   Genes: 575587.3.peg.1801

18. Serine acetyltransferase (EC 2.3.1.30)
   Acetyl-CoA + L-serine -> O-Acetyl-L-serine + CoA  (cytosol)
   Genes: 575587.3.2866_3.peg or 575587.3.553_1.peg

19. L-Serine Ammonia-Lyase Ec:4.3.1.17
   L-serine -> Ammonium + Pyruvate  (cytosol)
   Genes: 575587.3.peg.488

Genes: 575587.3.peg.890, 575587.3.peg.395, 575587.3.peg.1680, 575587.3.peg.2833, 575587.3.2189.peg, 575587.3.862.peg, 575587.3.peg.2189, 575587.3.peg.862, 575587.3.peg.2052, 575587.3.2253_5.peg, 575587.3.2655_7.peg, 575587.3.peg.2253, 575587.3.peg.2655, 575587.3.2052_18.peg, 575587.3.1988.peg, 575587.3.peg.1036, 575587.3.1486.peg, 575587.3.peg.2515, 575587.3.peg.2634, 575587.3.peg.2637, 575587.3.890_18.peg, 575587.3.peg.1801, 575587.3.2866_3.peg, 575587.3.553_1.peg, 575587.3.peg.488

Subsystem: Methionine and cysteine metabolism